Biosynthesis of amino acids - Serratia sp. B1
KEGG pathway serb01230
Organism: Serratia sp. B1 (Prokaryotes > Bacteria > Enterobacteria > Serratia)
Derived from the reference map by orthology, which does not show that the pathway is active here.
Only part of this genome's gene assignments is listed here.
Class: Pathway map

[Histidine biosynthesis, PRPP => histidine (module M00026, complete in this genome)]
Step 1: 5-Phospho-alpha-D-ribose 1-diphosphate => 1-(5-Phospho-D-ribosyl)-ATP. 1-(5-Phospho-D-ribosyl)-ATP + Diphosphate <=> ATP + 5-Phospho-alpha-D-ribose 1-diphosphate (R01071, EC 2.4.2.17). Catalysed by ATP phosphoribosyltransferase: hisG (QEP77_14445).
Step 2: 1-(5-Phospho-D-ribosyl)-ATP => Phosphoribosyl-AMP. 1-(5-Phospho-D-ribosyl)-ATP + H2O <=> Phosphoribosyl-AMP + Diphosphate (R04035, EC 3.6.1.31). Catalysed by phosphoribosyl-AMP cyclohydrolase / phosphoribosyl-ATP pyrophosphohydrolase: hisIE (QEP77_14480).
Step 3: Phosphoribosyl-AMP => 5-(5-Phospho-D-ribosylaminoformimino)-1-(5-phosphoribosyl)-imidazole-4-carboxamide. Phosphoribosyl-AMP + H2O <=> 5-(5-Phospho-D-ribosylaminoformimino)-1-(5-phosphoribosyl)-imidazole-4-carboxamide (R04037, EC 3.5.4.19). Catalysed by phosphoribosyl-AMP cyclohydrolase / phosphoribosyl-ATP pyrophosphohydrolase: hisIE.
Step 4: 5-(5-Phospho-D-ribosylaminoformimino)-1-(5-phosphoribosyl)-imidazole-4-carboxamide <=> N-(5'-Phospho-D-1'-ribulosylformimino)-5-amino-1-(5''-phospho-D-ribosyl)-4-imidazolecarboxamide (R04640, EC 5.3.1.16). Catalysed by phosphoribosylformimino-5-aminoimidazole carboxamide ribotide isomerase: hisA (QEP77_14470).
Step 5: N-(5'-Phospho-D-1'-ribulosylformimino)-5-amino-1-(5''-phospho-D-ribosyl)-4-imidazolecarboxamide => D-erythro-1-(Imidazol-4-yl)glycerol 3-phosphate. N-(5'-Phospho-D-1'-ribulosylformimino)-5-amino-1-(5''-phospho-D-ribosyl)-4-imidazolecarboxamide + L-Glutamine <=> D-erythro-1-(Imidazol-4-yl)glycerol 3-phosphate + 1-(5'-Phosphoribosyl)-5-amino-4-imidazolecarboxamide + L-Glutamate (R04558, EC 4.3.2.10). Catalysed by imidazole glycerol-phosphate synthase subunit HisF: hisF (QEP77_14475); imidazole glycerol-phosphate synthase subunit HisH: hisH (QEP77_14465).
Step 6: D-erythro-1-(Imidazol-4-yl)glycerol 3-phosphate => 3-(Imidazol-4-yl)-2-oxopropyl phosphate. D-erythro-1-(Imidazol-4-yl)glycerol 3-phosphate <=> 3-(Imidazol-4-yl)-2-oxopropyl phosphate + H2O (R03457, EC 4.2.1.19). Catalysed by imidazoleglycerol-phosphate dehydratase / histidinol-phosphatase: hisB (QEP77_14460).
Step 7: 3-(Imidazol-4-yl)-2-oxopropyl phosphate => L-Histidinol phosphate. L-Histidinol phosphate + 2-Oxoglutarate <=> 3-(Imidazol-4-yl)-2-oxopropyl phosphate + L-Glutamate (R03243, EC 2.6.1.9). Catalysed by histidinol-phosphate aminotransferase: hisC (QEP77_14455).
Step 8: L-Histidinol phosphate => L-Histidinol. L-Histidinol phosphate + H2O <=> L-Histidinol + Orthophosphate (R03013, EC 3.1.3.15). Catalysed by imidazoleglycerol-phosphate dehydratase / histidinol-phosphatase: hisB.
Step 9: L-Histidinol => L-Histidinal. L-Histidinol + NAD+ <=> L-Histidinal + NADH + H+ (R03012, EC 1.1.1.23). Catalysed by histidinol dehydrogenase: hisD (QEP77_14450).
Step 10: L-Histidinal => L-Histidine. L-Histidinal + H2O + NAD+ <=> L-Histidine + NADH + H+ (R01163, EC 1.1.1.23). Catalysed by histidinol dehydrogenase: hisD.

[Glycolysis, core module involving three-carbon compounds (module M00002, complete in this genome)]
Step 1: Glycerone phosphate <=> D-Glyceraldehyde 3-phosphate. D-Glyceraldehyde 3-phosphate <=> Glycerone phosphate (R01015, EC 5.3.1.1). Catalysed by triosephosphate isomerase (TIM): tpiA (QEP77_23605).
Step 2: D-Glyceraldehyde 3-phosphate <=> 3-Phospho-D-glyceroyl phosphate. D-Glyceraldehyde 3-phosphate + Orthophosphate + NAD+ <=> 3-Phospho-D-glyceroyl phosphate + NADH + H+ (R01061, EC 1.2.1.12). Catalysed by glyceraldehyde 3-phosphate dehydrogenase (phosphorylating): gap (QEP77_06680), gapA (QEP77_08935).
Step 3: 3-Phospho-D-glyceroyl phosphate <=> 3-Phospho-D-glycerate. ATP + 3-Phospho-D-glycerate <=> ADP + 3-Phospho-D-glyceroyl phosphate (R01512, EC 2.7.2.3). Catalysed by phosphoglycerate kinase: pgk (QEP77_02045).
Step 4: 3-Phospho-D-glycerate <=> 2-Phospho-D-glycerate. 2-Phospho-D-glycerate <=> 3-Phospho-D-glycerate (R01518, EC 5.4.2.11, 5.4.2.12). Catalysed by 2,3-bisphosphoglycerate-dependent phosphoglycerate mutase: gpmA (QEP77_16245); 2,3-bisphosphoglycerate-independent phosphoglycerate mutase: gpmM (QEP77_23530); 2,3-bisphosphoglycerate-dependent phosphoglycerate mutase: gpmB (QEP77_19800).
Step 5: 2-Phospho-D-glycerate <=> Phosphoenolpyruvate. 2-Phospho-D-glycerate <=> Phosphoenolpyruvate + H2O (R00658, EC 4.2.1.11). Catalysed by enolase 1/2/3: eno (QEP77_19205).
Step 6: Phosphoenolpyruvate => Pyruvate. ATP + Pyruvate <=> ADP + Phosphoenolpyruvate (R00200, EC 2.7.1.40). Catalysed by pyruvate kinase: pyk (QEP77_08715), pykF (QEP77_11495).

[Pentose phosphate pathway, non-oxidative phase, fructose-6P => ribose-5P (module M00007, complete in this genome)]
Step 1: D-Fructose 6-phosphate + D-Glyceraldehyde 3-phosphate <=> D-Erythrose 4-phosphate + D-Xylulose 5-phosphate (R01067, EC 2.2.1.1). Catalysed by transketolase: tkt (QEP77_04400).
Step 2: D-Erythrose 4-phosphate + D-Fructose 6-phosphate <=> Sedoheptulose 7-phosphate + D-Glyceraldehyde 3-phosphate. Sedoheptulose 7-phosphate + D-Glyceraldehyde 3-phosphate <=> D-Erythrose 4-phosphate + D-Fructose 6-phosphate (R08575, EC 2.2.1.2). Catalysed by transaldolase: tal (QEP77_04405), tal (QEP77_19745).
Step 3: Sedoheptulose 7-phosphate + D-Glyceraldehyde 3-phosphate <=> D-Ribose 5-phosphate + D-Xylulose 5-phosphate (R01641, EC 2.2.1.1). Catalysed by transketolase: tkt.
Step 4: D-Xylulose 5-phosphate <=> D-Ribulose 5-phosphate. D-Ribulose 5-phosphate <=> D-Xylulose 5-phosphate (R01529, EC 5.1.3.1). Catalysed by ribulose-phosphate 3-epimerase: rpe (QEP77_24615).
Step 5: D-Ribulose 5-phosphate <=> D-Ribose 5-phosphate. D-Ribose 5-phosphate <=> D-Ribulose 5-phosphate (R01056, EC 5.3.1.6). Catalysed by ribose 5-phosphate isomerase A: rpiA (QEP77_02105).

[Phenylalanine biosynthesis, chorismate => phenylpyruvate => phenylalanine (module M00024, complete in this genome)]
Step 1: Chorismate <=> Prephenate (R01715, EC 5.4.99.5). Catalysed by chorismate mutase / prephenate dehydratase: pheA (QEP77_18855); chorismate mutase / prephenate dehydrogenase: tyrA (QEP77_18860).
Step 2: Prephenate => Phenylpyruvate. Prephenate <=> Phenylpyruvate + H2O + CO2 (R01373, EC 4.2.1.51). Catalysed by chorismate mutase / prephenate dehydratase: pheA.
Step 3: Phenylpyruvate => L-Phenylalanine. L-Phenylalanine + 2-Oxoglutarate <=> Phenylpyruvate + L-Glutamate (R00694, EC 2.6.1.9). Catalysed by histidinol-phosphate aminotransferase: hisC.

[Tyrosine biosynthesis, chorismate => HPP => tyrosine (module M00025, complete in this genome)]
Step 1: Chorismate => Prephenate. Reaction R01715 (pheA, tyrA), as in step 1 of module M00024.
Step 2: Prephenate => 3-(4-Hydroxyphenyl)pyruvate. Prephenate + NAD+ <=> 3-(4-Hydroxyphenyl)pyruvate + CO2 + NADH + H+ (R01728, EC 1.3.1.12). Catalysed by chorismate mutase / prephenate dehydrogenase: tyrA.
Step 3: 3-(4-Hydroxyphenyl)pyruvate => L-Tyrosine. L-Tyrosine + 2-Oxoglutarate <=> 3-(4-Hydroxyphenyl)pyruvate + L-Glutamate (R00734, EC 2.6.1.9). Catalysed by histidinol-phosphate aminotransferase: hisC.

[Proline biosynthesis, glutamate => proline (module M00015, complete in this genome)]
Step 1: L-Glutamate => L-Glutamyl 5-phosphate. ATP + L-Glutamate <=> ADP + L-Glutamyl 5-phosphate (R00239, EC 2.7.2.11). Catalysed by glutamate 5-kinase: proB (QEP77_18490).
Step 2: L-Glutamyl 5-phosphate => L-Glutamate 5-semialdehyde. L-Glutamate 5-semialdehyde + Orthophosphate + NADP+ <=> L-Glutamyl 5-phosphate + NADPH + H+ (R03313, EC 1.2.1.41). Catalysed by glutamate-5-semialdehyde dehydrogenase: proA (QEP77_18485).
Step 3: L-Glutamate 5-semialdehyde => (S)-1-Pyrroline-5-carboxylate. L-Glutamate 5-semialdehyde <=> (S)-1-Pyrroline-5-carboxylate + H2O (R03314). Non-enzymatic.
Step 4: (S)-1-Pyrroline-5-carboxylate => L-Proline. L-Proline + NADP+ <=> (S)-1-Pyrroline-5-carboxylate + NADPH + H+ (R01251, EC 1.5.1.2). Catalysed by pyrroline-5-carboxylate reductase: proC (QEP77_01630).

[Cysteine biosynthesis, homocysteine + serine => cysteine (module M00338, complete in this genome)]
Step 1: L-Serine + L-Homocysteine => L-Cystathionine. L-Serine + L-Homocysteine <=> L-Cystathionine + H2O (R01290, EC 4.2.1.22). Catalysed by cystathionine beta-synthase: QEP77_14355.
Step 2: L-Cystathionine => L-Cysteine. L-Cystathionine + H2O <=> L-Cysteine + Ammonia + 2-Oxobutanoate (R01001, EC 4.4.1.1). Catalysed by cystathionine gamma-lyase: QEP77_14360.

[Valine/isoleucine biosynthesis, pyruvate => valine / 2-oxobutanoate => isoleucine (module M00019, partly present)]
Step 1: Pyruvate => (S)-2-Acetolactate. (S)-2-Acetolactate + CO2 <=> 2 Pyruvate (R00226, EC 2.2.1.6). Catalysed by acetolactate synthase I/II/III large subunit: ilvI (QEP77_19470); acetolactate synthase I/III small subunit: ilvN (QEP77_19465), ilvN (QEP77_19550); acetolactate synthase II small subunit: ilvM (QEP77_23865).
Step 2: (S)-2-Acetolactate <=> 3-Hydroxy-3-methyl-2-oxobutanoic acid (R05071, EC 1.1.1.86). Catalysed by ketol-acid reductoisomerase: ilvC (QEP77_23900).
Step 3: 3-Hydroxy-3-methyl-2-oxobutanoic acid => (R)-2,3-Dihydroxy-3-methylbutanoate. (R)-2,3-Dihydroxy-3-methylbutanoate + NADP+ <=> 3-Hydroxy-3-methyl-2-oxobutanoic acid + NADPH + H+ (R04440, EC 1.1.1.86). Catalysed by ketol-acid reductoisomerase: ilvC.
* Alternative to steps 2-3: (S)-2-Acetolactate => (R)-2,3-Dihydroxy-3-methylbutanoate. (R)-2,3-Dihydroxy-3-methylbutanoate + NADP+ <=> (S)-2-Acetolactate + NADPH + H+ (R04439, EC 1.1.1.86). Catalysed by ketol-acid reductoisomerase: ilvC.
Step 4: (R)-2,3-Dihydroxy-3-methylbutanoate => 3-Methyl-2-oxobutanoic acid. Reaction R04441.
Step 5: 3-Methyl-2-oxobutanoic acid <=> L-Valine. L-Valine + 2-Oxoglutarate <=> 3-Methyl-2-oxobutanoic acid + L-Glutamate (R01214, EC 2.6.1.42). Catalysed by branched-chain amino acid aminotransferase: QEP77_23870.
Step 6: New starting compound: 2-Oxobutanoate => (S)-2-Aceto-2-hydroxybutanoate. Pyruvate + 2-Oxobutanoate <=> (S)-2-Aceto-2-hydroxybutanoate + CO2 (R08648, EC 2.2.1.6). Catalysed by acetolactate synthase I/II/III large subunit: ilvI; acetolactate synthase I/III small subunit: ilvN; acetolactate synthase II small subunit: ilvM.
Step 7: (S)-2-Aceto-2-hydroxybutanoate <=> (R)-3-Hydroxy-3-methyl-2-oxopentanoate (R05069, EC 1.1.1.86). Catalysed by ketol-acid reductoisomerase: ilvC.
Step 8: (R)-3-Hydroxy-3-methyl-2-oxopentanoate => (R)-2,3-Dihydroxy-3-methylpentanoate. (R)-2,3-Dihydroxy-3-methylpentanoate + NADP+ <=> (R)-3-Hydroxy-3-methyl-2-oxopentanoate + NADPH + H+ (R05068, EC 1.1.1.86). Catalysed by ketol-acid reductoisomerase: ilvC.
Step 9: (R)-2,3-Dihydroxy-3-methylpentanoate => (S)-3-Methyl-2-oxopentanoic acid. Reaction R05070.
Step 10: (S)-3-Methyl-2-oxopentanoic acid <=> L-Isoleucine. L-Isoleucine + 2-Oxoglutarate <=> (S)-3-Methyl-2-oxopentanoic acid + L-Glutamate (R02199, EC 2.6.1.42). Catalysed by branched-chain amino acid aminotransferase: QEP77_23870.

[Lysine biosynthesis, succinyl-DAP pathway, aspartate => lysine (module M00016, partly present)]
Step 1: L-Aspartate => 4-Phospho-L-aspartate. ATP + L-Aspartate <=> ADP + 4-Phospho-L-aspartate (R00480, EC 2.7.2.4). Catalysed by aspartate kinase: lysC (QEP77_25200); bifunctional aspartokinase / homoserine dehydrogenase 1: thrA (QEP77_19770).
Step 2: 4-Phospho-L-aspartate => L-Aspartate 4-semialdehyde. Reaction R02291.
Step 3: L-Aspartate 4-semialdehyde => (2S,4S)-4-Hydroxy-2,3,4,5-tetrahydrodipicolinate. L-Aspartate 4-semialdehyde + Pyruvate <=> (2S,4S)-4-Hydroxy-2,3,4,5-tetrahydrodipicolinate + H2O (R10147, EC 4.3.3.7). Catalysed by 4-hydroxy-tetrahydrodipicolinate synthase: dapA (QEP77_04305), dapA (QEP77_11290).
Step 4: (2S,4S)-4-Hydroxy-2,3,4,5-tetrahydrodipicolinate => 2,3,4,5-Tetrahydrodipicolinate. 2,3,4,5-Tetrahydrodipicolinate + NAD+ + H2O <=> (2S,4S)-4-Hydroxy-2,3,4,5-tetrahydrodipicolinate + NADH + H+ (R04198, EC 1.17.1.8). Catalysed by 4-hydroxy-tetrahydrodipicolinate reductase: dapB (QEP77_19655). Alternatively: 2,3,4,5-Tetrahydrodipicolinate + NADP+ + H2O <=> (2S,4S)-4-Hydroxy-2,3,4,5-tetrahydrodipicolinate + NADPH + H+ (R04199, EC 1.17.1.8). Catalysed by 4-hydroxy-tetrahydrodipicolinate reductase: dapB.
Step 5: 2,3,4,5-Tetrahydrodipicolinate => N-Succinyl-2-L-amino-6-oxoheptanedioate. Succinyl-CoA + 2,3,4,5-Tetrahydrodipicolinate + H2O <=> CoA + N-Succinyl-2-L-amino-6-oxoheptanedioate (R04365, EC 2.3.1.117). Catalysed by 2,3,4,5-tetrahydropyridine-2,6-dicarboxylate N-succinyltransferase: dapD (QEP77_02815).
Step 6: N-Succinyl-2-L-amino-6-oxoheptanedioate => N-Succinyl-LL-2,6-diaminoheptanedioate. Reaction R04475.
Step 7: N-Succinyl-LL-2,6-diaminoheptanedioate => LL-2,6-Diaminoheptanedioate. N-Succinyl-LL-2,6-diaminoheptanedioate + H2O <=> Succinate + LL-2,6-Diaminoheptanedioate (R02734, EC 3.5.1.18). Catalysed by succinyl-diaminopimelate desuccinylase: dapE (QEP77_04345).
Step 8: LL-2,6-Diaminoheptanedioate <=> meso-2,6-Diaminoheptanedioate (R02735, EC 5.1.1.7). Catalysed by diaminopimelate epimerase: dapF (QEP77_15635), dapF (QEP77_22275).
Step 9: meso-2,6-Diaminoheptanedioate => L-Lysine. meso-2,6-Diaminoheptanedioate <=> L-Lysine + CO2 (R00451, EC 4.1.1.20). Catalysed by diaminopimelate decarboxylase: lysA (QEP77_02580).

[Methionine biosynthesis, aspartate => homoserine => methionine (module M00017, partly present)]
Step 1: L-Aspartate => 4-Phospho-L-aspartate. Reaction R00480 (lysC, thrA), as in step 1 of module M00016.
Step 2: 4-Phospho-L-aspartate => L-Aspartate 4-semialdehyde. Reaction R02291.
Step 3: L-Aspartate 4-semialdehyde => L-Homoserine. L-Homoserine + NAD+ <=> L-Aspartate 4-semialdehyde + NADH + H+ (R01773, EC 1.1.1.3). Catalysed by bifunctional aspartokinase / homoserine dehydrogenase 1: thrA. Alternatively: L-Homoserine + NADP+ <=> L-Aspartate 4-semialdehyde + NADPH + H+ (R01775, EC 1.1.1.3). Catalysed by bifunctional aspartokinase / homoserine dehydrogenase 1: thrA.
Step 4: L-Homoserine => O-Succinyl-L-homoserine. Succinyl-CoA + L-Homoserine <=> CoA + O-Succinyl-L-homoserine (R01777, EC 2.3.1.46). Catalysed by homoserine O-succinyltransferase/O-acetyltransferase: metA (QEP77_25100).
Step 5: O-Succinyl-L-homoserine => L-Cystathionine. Reaction R03260.
Step 6: From the product of step 3: L-Homoserine => O-Phospho-L-homoserine. ATP + L-Homoserine <=> ADP + O-Phospho-L-homoserine (R01771, EC 2.7.1.39). Catalysed by homoserine kinase: thrB (QEP77_19765); homoserine kinase type II: QEP77_22870.
Step 7: O-Phospho-L-homoserine => L-Cystathionine. Reaction R13363.
Step 8: L-Cystathionine => L-Homocysteine. L-Cystathionine + H2O <=> L-Homocysteine + Ammonia + Pyruvate (R01286, EC 4.4.1.13). Catalysed by cysteine-S-conjugate beta-lyase: metC (QEP77_01430); cysteine-S-conjugate beta-lyase: QEP77_08600.
Step 9: L-Homocysteine => L-Methionine. 5-Methyltetrahydrofolate + L-Homocysteine <=> Tetrahydrofolate + L-Methionine (R00946, EC 2.1.1.13). Catalysed by 5-methyltetrahydrofolate--homocysteine methyltransferase: metH (QEP77_25145).

[Shikimate pathway, phosphoenolpyruvate + erythrose-4P => chorismate (module M00022, partly present)]
Step 1: Phosphoenolpyruvate + D-Erythrose 4-phosphate => 2-Dehydro-3-deoxy-D-arabino-heptonate 7-phosphate. Reaction R01826.
Step 2: 2-Dehydro-3-deoxy-D-arabino-heptonate 7-phosphate => 3-Dehydroquinate. 2-Dehydro-3-deoxy-D-arabino-heptonate 7-phosphate <=> 3-Dehydroquinate + Orthophosphate (R03083, EC 4.2.3.4). Catalysed by 3-dehydroquinate synthase: aroB (QEP77_24600).
Step 3: 3-Dehydroquinate => 3-Dehydroshikimate. 3-Dehydroquinate <=> 3-Dehydroshikimate + H2O (R03084, EC 4.2.1.10). Catalysed by 3-dehydroquinate dehydratase II: aroQ (QEP77_00335).
Step 4: 3-Dehydroshikimate => Shikimate. Shikimate + NADP+ <=> 3-Dehydroshikimate + NADPH + H+ (R02413, EC 1.1.1.25). Catalysed by shikimate dehydrogenase: aroE (QEP77_25060).
Step 5: Shikimate => Shikimate 3-phosphate. ATP + Shikimate <=> ADP + Shikimate 3-phosphate (R02412, EC 2.7.1.71). Catalysed by shikimate kinase: aroL (QEP77_18110), aroK (QEP77_24595).
Step 6: Shikimate 3-phosphate => 5-O-(1-Carboxyvinyl)-3-phosphoshikimate. Phosphoenolpyruvate + Shikimate 3-phosphate <=> Orthophosphate + 5-O-(1-Carboxyvinyl)-3-phosphoshikimate (R03460, EC 2.5.1.19). Catalysed by 3-phosphoshikimate 1-carboxyvinyltransferase: aroA (QEP77_13920).
Step 7: 5-O-(1-Carboxyvinyl)-3-phosphoshikimate => Chorismate. Reaction R01714.

[Ornithine biosynthesis, glutamate => ornithine (module M00028, partly present)]
Step 1: L-Glutamate => N-Acetyl-L-glutamate. Acetyl-CoA + L-Glutamate <=> CoA + N-Acetyl-L-glutamate (R00259, EC 2.3.1.1). Catalysed by amino-acid N-acetyltransferase: argA (QEP77_02695).
Step 2: N-Acetyl-L-glutamate => N-Acetyl-L-glutamate 5-phosphate. ATP + N-Acetyl-L-glutamate <=> ADP + N-Acetyl-L-glutamate 5-phosphate (R02649, EC 2.7.2.8). Catalysed by acetylglutamate kinase: argB (QEP77_23730).
Step 3: N-Acetyl-L-glutamate 5-phosphate => N-Acetyl-L-glutamate 5-semialdehyde. N-Acetyl-L-glutamate 5-semialdehyde + Orthophosphate + NADP+ <=> N-Acetyl-L-glutamate 5-phosphate + NADPH + H+ (R03443, EC 1.2.1.38). Catalysed by N-acetyl-gamma-glutamyl-phosphate reductase: argC (QEP77_23725).
Step 4: N-Acetyl-L-glutamate 5-semialdehyde => N-Acetylornithine. Reaction R02283.
Step 5: N-Acetylornithine => L-Ornithine. N-Acetylornithine + H2O <=> Acetate + L-Ornithine (R00669, EC 3.5.1.16). Catalysed by acetylornithine deacetylase: argE (QEP77_23720).

[Isoleucine biosynthesis, pyruvate => 2-oxobutanoate (module M00535, partly present)]
Step 1: Pyruvate => (R)-2-Methylmalate. Reaction R07399.
Step 2: (R)-2-Methylmalate => 2-Methylmaleate. (R)-2-Methylmalate <=> 2-Methylmaleate + H2O (R03896, EC 4.2.1.35). Catalysed by 3-isopropylmalate/(R)-2-methylmalate dehydratase large subunit: leuC (QEP77_19495); 3-isopropylmalate/(R)-2-methylmalate dehydratase small subunit: leuD (QEP77_19500).
Step 3: 2-Methylmaleate => D-erythro-3-Methylmalate. 2-Methylmaleate + H2O <=> D-erythro-3-Methylmalate (R03898, EC 4.2.1.35). Catalysed by 3-isopropylmalate/(R)-2-methylmalate dehydratase large subunit: leuC; 3-isopropylmalate/(R)-2-methylmalate dehydratase small subunit: leuD.
Step 4: D-erythro-3-Methylmalate => 2-Oxobutanoate. 2-Oxobutanoate + CO2 + NADH + H+ <=> D-erythro-3-Methylmalate + NAD+ (R00994, EC 1.1.1.85). Catalysed by 3-isopropylmalate dehydrogenase: leuB (QEP77_19490).

[Serine biosynthesis, glycerate-3P => serine (module M00020, partly present)]
Step 1: 3-Phospho-D-glycerate <=> 3-Phosphonooxypyruvate. Reaction R01513.
Step 2: 3-Phosphonooxypyruvate <=> O-Phospho-L-serine. O-Phospho-L-serine + 2-Oxoglutarate <=> 3-Phosphonooxypyruvate + L-Glutamate (R04173, EC 2.6.1.52). Catalysed by phosphoserine aminotransferase: serC (QEP77_13925).
Step 3: O-Phospho-L-serine => L-Serine. O-Phospho-L-serine + H2O <=> L-Serine + Orthophosphate (R00582, EC 3.1.3.3). Catalysed by phosphoserine phosphatase: serB (QEP77_19870).

[Formaldehyde assimilation, ribulose monophosphate pathway (module M00345, partly present)]
Step 1: D-Ribulose 5-phosphate + Formaldehyde <=> D-arabino-Hex-3-ulose 6-phosphate. Reaction R05338.
Step 2: D-arabino-Hex-3-ulose 6-phosphate <=> D-Fructose 6-phosphate. Reaction R05339.
Step 3: D-Fructose 6-phosphate <=> D-Fructose 1,6-bisphosphate. ATP + D-Fructose 6-phosphate <=> ADP + D-Fructose 1,6-bisphosphate (R00756, EC 2.7.1.11). Catalysed by 6-phosphofructokinase 1: pfkA (QEP77_23595).
Step 4: D-Fructose 1,6-bisphosphate <=> D-Glyceraldehyde 3-phosphate. D-Fructose 1,6-bisphosphate <=> Glycerone phosphate + D-Glyceraldehyde 3-phosphate (R01068, EC 4.1.2.13). Catalysed by fructose-bisphosphate aldolase, class II: fbaA (QEP77_02050); fructose-bisphosphate aldolase, class I: fbaB (QEP77_04045).

[Arginine biosynthesis, ornithine => arginine (module M00844, partly present)]
Step 1: Carbamoyl phosphate + L-Ornithine => L-Citrulline. Carbamoyl phosphate + L-Ornithine <=> Orthophosphate + L-Citrulline (R01398, EC 2.1.3.3). Catalysed by ornithine carbamoyltransferase: argF (QEP77_20675).
Step 2: L-Citrulline + L-Aspartate => N-(L-Arginino)succinate. Reaction R01954.
Step 3: N-(L-Arginino)succinate => L-Arginine + Fumarate. N-(L-Arginino)succinate <=> Fumarate + L-Arginine (R01086, EC 4.3.2.1). Catalysed by argininosuccinate lyase: argH (QEP77_23740).

[Further reactions]
* N-Acetyl-L-citrulline => L-Citrulline. N-Acetyl-L-citrulline + H2O <=> Acetate + L-Citrulline (R09107, EC 3.5.1.16). Catalysed by acetylornithine deacetylase: argE.
* L-Threonine => 2-Oxobutanoate. L-Threonine <=> 2-Oxobutanoate + Ammonia (R00996, EC 4.3.1.19). Catalysed by threonine dehydratase: ilvA (QEP77_23880).
* L-Methionine => S-Adenosyl-L-methionine. Orthophosphate + Diphosphate + S-Adenosyl-L-methionine <=> ATP + L-Methionine + H2O (R00177, EC 2.5.1.6). Catalysed by S-adenosylmethionine synthetase: metK (QEP77_01885).
* S-Adenosyl-L-homocysteine => S-Ribosyl-L-homocysteine. S-Adenosyl-L-homocysteine + H2O <=> S-Ribosyl-L-homocysteine + Adenine (R00194, EC 3.2.2.9). Catalysed by adenosylhomocysteine nucleosidase: mtnN (QEP77_19275).
* Chorismate => Anthranilate. Chorismate + Ammonia <=> Anthranilate + Pyruvate + H2O (R00985, EC 4.1.3.27). Catalysed by anthranilate synthase component I: QEP77_09255.
* Chorismate => Anthranilate. Chorismate + L-Glutamine <=> Anthranilate + Pyruvate + L-Glutamate (R00986, EC 4.1.3.27). Catalysed by anthranilate synthase component I: QEP77_09255.
* Indoleglycerol phosphate => L-Tryptophan. L-Serine + Indoleglycerol phosphate <=> L-Tryptophan + D-Glyceraldehyde 3-phosphate + H2O (R02722, EC 4.2.1.20). Catalysed by tryptophan synthase alpha chain: trpA (QEP77_09235).
* O-Phospho-L-homoserine => L-Threonine. O-Phospho-L-homoserine + H2O <=> L-Threonine + Orthophosphate (R01466, EC 4.2.3.1). Catalysed by threonine synthase: thrC (QEP77_19760).
* Oxaloacetate + Acetyl-CoA => Citrate. Citrate + CoA <=> Acetyl-CoA + H2O + Oxaloacetate (R00351, EC 2.3.3.5). Catalysed by 2-methylcitrate synthase: prpC (QEP77_15255).
* L-Arogenate => L-Phenylalanine. L-Arogenate <=> L-Phenylalanine + H2O + CO2 (R00691, EC 4.2.1.51). Catalysed by chorismate mutase / prephenate dehydratase: pheA.
* D-Ribose 5-phosphate => 5-Phospho-alpha-D-ribose 1-diphosphate. ATP + D-Ribose 5-phosphate <=> AMP + 5-Phospho-alpha-D-ribose 1-diphosphate (R01049, EC 2.7.6.1). Catalysed by ribose-phosphate pyrophosphokinase: prs (QEP77_12555).
* 3-Methyl-2-oxobutanoic acid => alpha-Isopropylmalate. alpha-Isopropylmalate + CoA <=> Acetyl-CoA + 3-Methyl-2-oxobutanoic acid + H2O (R01213, EC 2.3.3.13). Catalysed by 2-isopropylmalate synthase: leuA (QEP77_19485).
* alpha-Isopropylmalate => (2R,3S)-3-Isopropylmalate. (2R,3S)-3-Isopropylmalate <=> alpha-Isopropylmalate (R10170, EC 4.2.1.33). Catalysed by 3-isopropylmalate/(R)-2-methylmalate dehydratase large subunit: leuC; 3-isopropylmalate/(R)-2-methylmalate dehydratase small subunit: leuD.
* (2R,3S)-3-Isopropylmalate => 4-Methyl-2-oxopentanoate. (2R,3S)-3-Isopropylmalate + NAD+ <=> 4-Methyl-2-oxopentanoate + CO2 + NADH + H+ (R10052, EC 1.1.1.85). Catalysed by 3-isopropylmalate dehydrogenase: leuB.
* L-Aspartate => L-Asparagine. ATP + L-Aspartate + Ammonia <=> AMP + Diphosphate + L-Asparagine (R00483, EC 6.3.1.1). Catalysed by aspartate--ammonia ligase: asnA (QEP77_23140).
* L-Aspartate => L-Asparagine. ATP + L-Aspartate + L-Glutamine + H2O <=> AMP + Diphosphate + L-Asparagine + L-Glutamate (R00578, EC 6.3.5.4). Catalysed by asparagine synthase (glutamine-hydrolysing): asnB (QEP77_16620).
* L-Glutamate => L-Glutamine. ATP + L-Glutamate + Ammonia <=> ADP + Orthophosphate + L-Glutamine (R00253, EC 6.3.1.2). Catalysed by glutamine synthetase: glnA (QEP77_23285).
* L-Threonine <=> Glycine. L-Threonine <=> Glycine + Acetaldehyde (R00751, EC 4.1.2.48). Catalysed by threonine aldolase: ltaE (QEP77_14080).
* Glycine <=> L-Serine. 5,10-Methylenetetrahydrofolate + Glycine + H2O <=> Tetrahydrofolate + L-Serine (R00945, EC 2.1.2.1). Catalysed by glycine hydroxymethyltransferase: glyA (QEP77_03715).
* L-Serine => Pyruvate. L-Serine <=> Pyruvate + Ammonia (R00220, EC 4.3.1.17, 4.3.1.19). Catalysed by L-serine dehydratase: sdaA (QEP77_08485); threonine dehydratase: ilvA.
* (S)-1-Pyrroline-5-carboxylate => L-Proline. L-Proline + NAD+ <=> (S)-1-Pyrroline-5-carboxylate + NADH + H+ (R01248, EC 1.5.1.2). Catalysed by pyrroline-5-carboxylate reductase: proC.
* O-Acetyl-L-serine => S-Sulfo-L-cysteine. O-Acetyl-L-serine + Thiosulfate <=> S-Sulfo-L-cysteine + Acetate (R03132, EC 2.5.1.144). Catalysed by S-sulfo-L-cysteine synthase (O-acetyl-L-serine-dependent): cysM (QEP77_04580).
* L-Histidinol => L-Histidine. L-Histidinol + 2 NAD+ + H2O <=> L-Histidine + 2 NADH + 2 H+ (R01158, EC 1.1.1.23). Catalysed by histidinol dehydrogenase: hisD.
* L-Leucine <=> 4-Methyl-2-oxopentanoate. L-Leucine + 2-Oxoglutarate <=> 4-Methyl-2-oxopentanoate + L-Glutamate (R01090, EC 2.6.1.42). Catalysed by branched-chain amino acid aminotransferase: QEP77_23870.

[Modules complete in this genome]
* Phenylalanine biosynthesis, chorismate => phenylpyruvate => phenylalanine (M00024)
* Tyrosine biosynthesis, chorismate => HPP => tyrosine (M00025)
* Histidine biosynthesis, PRPP => histidine (M00026)
* Cysteine biosynthesis, homocysteine + serine => cysteine (M00338)
* Glycolysis, core module involving three-carbon compounds (M00002)
* PRPP biosynthesis, ribose-5P => PRPP (M00005)
* Pentose phosphate pathway, non-oxidative phase, fructose-6P => ribose-5P (M00007)
* Proline biosynthesis, glutamate => proline (M00015)
* Leucine biosynthesis, 2-oxoisovalerate => 2-oxoisocaproate (M00432)
